P3_A3 (Mvgnu/glyclact): Sterol Biosynthesis
Organism: an organism or community that the file does not name
6 reactions and 4 genes.
The model file names no subsystems; reactions are grouped by the subsystem or pathway that their identifiers have in BiGG, VMH, KEGG or MetaCyc, so a group may be only a fragment of its pathway.

- Coenzyme A + R Mevalonate + 2 Nicotinamide adenine dinucleotide phosphate <-> 2 H+ + Hydroxymethylglutaryl CoA + 2 Nicotinamide adenine dinucleotide phosphate - reduced in the cytosol. Hydroxymethylglutaryl CoA reductase (EC 1.1.1.34), encoded by AGLDBDBL_02237. MetaNetX MNXR100659.
- CTP + R Mevalonate -> R 5 Phosphomevalonate + CDP + H+ in the cytosol. Mevalonate kinase  ctp (EC 2.7.1.36), encoded by AGLDBDBL_02271. MetaNetX MNXR101496.
- R 5 Phosphomevalonate + ATP -> R 5 Diphosphomevalonate + ADP in the cytosol. Phosphomevalonate kinase (EC 2.7.4.2), encoded by AGLDBDBL_02269. Rhea 16341, 16342; KEGG R03245; MetaNetX MNXR103043.
- R 5 Diphosphomevalonate + ATP -> ADP + CO2 + Isopentenyl diphosphate + Phosphate in the cytosol. Diphosphomevalonate decarboxylase (EC 4.1.1.33), encoded by AGLDBDBL_02270. Rhea 23732, 23733; KEGG R01121; MetaNetX MNXR97776.
- GTP + R Mevalonate -> R 5 Phosphomevalonate + GDP + H+ in the cytosol. Mevalonate kinase  gtp (EC 2.7.1.36), encoded by AGLDBDBL_02271. MetaNetX MNXR101497.
- R Mevalonate + UTP -> R 5 Phosphomevalonate + H+ + UDP in the cytosol. Mevalonate kinase  utp (EC 2.7.1.36), encoded by AGLDBDBL_02271. MetaNetX MNXR101498.